Cardiolipin Biosynthesis CL(i-14:0/i-17:0/a-21:0/22:0) (PW549931)

Organism: Mus musculus
Category: Metabolic
Propagated by homology from PW477199

Description:
Cardiolipin (CL) is an important component of the inner mitochondrial membrane where it constitutes about 20% of the total lipid composition. It is essential for the optimal function of numerous enzymes that are involved in mitochondrial energy metabolism (Wikipedia). Cardiolipin biosynthesis occurs mainly in the mitochondria, but there also exists an alternative synthesis route for CDP-diacylglycerol that takes place in the endoplasmic reticulum. This second route may supplement this pathway. All membrane-localized enzymes are coloured dark green in the image. First, dihydroxyacetone phosphate (or glycerone phosphate) from glycolysis is used by the cytosolic enzyme glycerol-3-phosphate dehydrogenase [NAD(+)] to synthesize sn-glycerol 3-phosphate. Second, the mitochondrial outer membrane enzyme glycerol-3-phosphate acyltransferase esterifies an acyl-group to the sn-1 position of sn-glycerol 3-phosphate to form 1-acyl-sn-glycerol 3-phosphate (lysophosphatidic acid or LPA). Third, the enzyme 1-acyl-sn-glycerol-3-phosphate acyltransferase converts LPA into phosphatidic acid (PA or 1,2-diacyl-sn-glycerol 3-phosphate) by esterifying an acyl-group to the sn-2 position of the glycerol backbone. PA is then transferred to the inner mitochondrial membrane to continue cardiolipin synthesis. Fourth, magnesium-dependent phosphatidate cytidylyltransferase catalyzes the conversion of PA into CDP-diacylglycerol. Fifth, CDP-diacylglycerol--glycerol-3-phosphate 3-phosphatidyltransferase synthesizes phosphatidylglycerophosphate (PGP). Sixth, phosphatidylglycerophosphatase and protein-tyrosine phosphatase dephosphorylates PGP to form phosphatidylglycerol (PG). Last, cardiolipin synthase catalyzes the synthesis of cardiolipin by transferring a phosphatidyl group from a second CDP-diacylglycerol to PG. It requires a divalent metal cation cofactor.

Proteins:
Glycerol-3-phosphate dehydrogenase [NAD(+)], cytoplasmic (Gpd1, P13707); Glycerol-3-phosphate dehydrogenase [NAD(+)], cytoplasmic (Gpd1, Q5DTS5); 1-Acyl-sn-glycerol-3-phosphate acyltransferase epsilon (Agpat5, Q9D1E8); 1-acyl-sn-glycerol-3-phosphate acyltransferase epsilon (Agpat5, Q8CGN6); Phosphatidate cytidylyltransferase 2 (Cds2, Q99L43); Phosphatidate cytidylyltransferase 2 (Cds2, Q6NSU1); CDP-diacylglycerol--glycerol-3-phosphate 3-phosphatidyltransferase, mitochondrial (Pgs1, Q8BHF7); CDP-diacylglycerol--glycerol-3-phosphate 3-phosphatidyltransferase, mitochondrial (Pgs1, Q8R4R7); Phosphatidylglycerophosphatase and protein-tyrosine phosphatase 1 (Ptpmt1, Q66GT5); Phosphatidylglycerophosphatase and protein-tyrosine phosphatase 1 (Ptpmt1, Q9D622); Glycerol-3-phosphate acyltransferase; Cardiolipin synthase

Genes in the diagram:
Gpam, Crls1

Metabolites:
CDP-DG(i-14:0/i-17:0); Coenzyme A; Cytidine monophosphate; Cytidine triphosphate; Dihydroxyacetone phosphate; Glycerol 3-phosphate; Hydrogen Ion; Isoheptadecanoyl-CoA; Isotetradecanoyl-CoA; LysoPA(i-14:0/0:0); NAD; NADH; PA(i-14:0/i-17:0); PG(16:0/16:0); PGP(i-14:0/i-17:0); Phosphate; Pyrophosphate; Water

Reactions among these elements:
1. Dihydroxyacetone phosphate + NADH => Glycerol 3-phosphate + NAD; catalysed by Glycerol-3-phosphate dehydrogenase [NAD(+)], cytoplasmic (Gpd1)
2. Isotetradecanoyl-CoA + Glycerol 3-phosphate => Coenzyme A + LysoPA(i-14:0/0:0); catalysed by Glycerol-3-phosphate acyltransferase
3. LysoPA(i-14:0/0:0) + Isoheptadecanoyl-CoA => PA(i-14:0/i-17:0) + Coenzyme A; catalysed by 1-Acyl-sn-glycerol-3-phosphate acyltransferase epsilon
4. Cytidine triphosphate + PA(i-14:0/i-17:0) => Pyrophosphate + CDP-DG(i-14:0/i-17:0); catalysed by Phosphatidate cytidylyltransferase 2
5. CDP-DG(i-14:0/i-17:0) + Glycerol 3-phosphate => PGP(i-14:0/i-17:0) + Cytidine monophosphate; catalysed by CDP-diacylglycerol--glycerol-3-phosphate 3-phosphatidyltransferase, mitochondrial